seed:TCA Cycle/Fumarate to Oxaloacetate in Escherichia coli K-12
Subsystem of Escherichia coli str. K-12 substr. MG1655 merged with RP_model_1_1 (brsynth/rptools), a genome-scale metabolic model of Escherichia coli K-12. It holds 7 reactions and 10 genes.
The model file names no subsystems; reactions are grouped by the subsystem or pathway that their identifiers have in BiGG, VMH, KEGG or MetaCyc, so a group may be only a fragment of its pathway.

- H(+) + NADH + oxaloacetate ⇌ NAD(+) + (S)-malate in the cytoplasm. R29CE564 (EC 1.1.1.299, 1.1.1.37), encoded by MDH_ECOLI. Rhea 21432, 21433; KEGG R00342; MetaNetX MNXR101439.
- 1-pyrroline-5-carboxylate + 2 H2O + NAD(+) → H(+) + NADH + L-glutamate in the cytoplasm. R65B6F499 (EC 1.5.1.12), encoded by PUTA_ECOLI. MetaNetX MNXR102301.
- H2O + fumarate ⇌ (S)-malate in the cytoplasm. RED78552D (EC 4.2.1.2), encoded by FUMA_ECOLI or FUMB_ECOLI or FUMC_ECOLI. Rhea 12460, 12461; KEGG R01082; MetaNetX MNXR99705.
- CoA + succinate + ATP ⇌ ADP + phosphate + succinyl-CoA in the cytoplasm. RA3DDFF9E (EC 6.2.1.5), encoded by SUCC_ECOLI and SUCD_ECOLI. Rhea 17661, 17662; KEGG R00405; MetaNetX MNXR104635.
- H2O + acetyl-CoA + oxaloacetate → H(+) + CoA + citrate in the cytoplasm. RFA5C4F15 (EC 2.3.3.1, 2.3.3.16, 2.3.3.3), encoded by CISY_ECOLI. Rhea 16845, 16846; KEGG R00351; MetaNetX MNXR96920.
- citrate ⇌ H2O + cis-aconitate in the cytoplasm. RCB2584A5 (EC 4.2.1.3), encoded by ACNA_ECOLI or ACNB_ECOLI. Rhea 10228, 10229; KEGG R01325; MetaNetX MNXR95386.
- H2O + cis-aconitate ⇌ isocitrate in the cytoplasm. R79C39036 (EC 4.2.1.3), encoded by ACNA_ECOLI or ACNB_ECOLI. Rhea 22144, 22145; KEGG R01900; MetaNetX MNXR95387.

Genes: MDH_ECOLI, PUTA_ECOLI, ACNA_ECOLI, ACNB_ECOLI, SUCC_ECOLI, SUCD_ECOLI, FUMA_ECOLI, FUMB_ECOLI, FUMC_ECOLI, CISY_ECOLI